Arginine and proline metabolism in an organism or community that the file does not name
Subsystem of Automatically generated model for Zebrafish-Skin-dko - Zebrafish-Skin-dko (SimonLammmm/ad-pd-retinoid), a genome-scale metabolic model of an organism or community that the file does not name. It holds 25 reactions.
The model file names no subsystems; reactions are grouped by the subsystem or pathway that their identifiers have in BiGG, VMH, KEGG or MetaCyc, so a group may be only a fragment of its pathway.

1. S-adenosyl-L-methionine carboxy-lyase [(5-deoxy-5-adenosyl)(3-aminopropyl)methylsulfonium-forming] [cytosol] (ADMDC), EC 4.1.1.50
   S-Adenosyl-L-methionine + H+ => CO2 + S-Adenosylmethioninamine  (cytoplasm)
   KEGG R00178

2. hydrogen-carbonate:L-glutamine amido-ligase (ADP-forming, carbamate-phosphorylating) [cytosol] (CBPS), EC 6.3.5.5
   H2O + 2 ATP + L-Glutamine + Bicarbonate => 2 ADP + Phosphate + L-Glutamate + Carbamoyl phosphate  (cytoplasm)
   KEGG R00575

3. BCAT4, methionine-oxo-acid transaminase [cytosol] (UNK3), EC 2.6.1.5
   L-Glutamate + 4-Methylthio-2-oxobutanoate => 2-Oxoglutarate + L-Methionine  (cytoplasm)
   KEGG R07396

4. L-Ornithine:2-oxo-acid aminotransferase [mitochondria] (ORNTAm), EC 2.6.1.13
   2-Oxoglutarate + Ornithine <=> L-Glutamate + L-Glutamate 5-semialdehyde  (mitochondrial matrix)
   KEGG R00667

5. 2-(Nomega-L-arginino)succinate arginine-lyase (fumarate-forming) [cytosol] (ARGSL), EC 4.3.2.1
   N(omega)-(L-Arginino)succinate <=> L-Arginine + Fumarate  (cytoplasm)
   KEGG R01086

6. L-Arginine,NADPH:oxygen oxidoreductase (nitric-oxide-forming) [cytosol] (NOS), EC 1.14.13.39
   3 NADPH + 4 O2 + 2 L-Arginine + 3 H+ <=> 4 H2O + 3 NADP+ + 2 L-Citrulline + 2 Nitric oxide  (cytoplasm)
   KEGG R00557

7. L-Arginine,NADPH:oxygen oxidoreductase (N-(omega)-hydroxyarginine-forming) [cytosol] (NOS1), EC 1.14.13.39
   NADPH + O2 + L-Arginine + H+ => H2O + NADP+ + Nwharg c  (cytoplasm)
   KEGG R00558

8. N-(omega)-Hydroxyarginine,NADPH:oxygen oxidoreductase (nitric-oxide-forming) [cytosol] (NOS2), EC 1.14.13.39
   NADPH + 2 O2 + H+ + 2 Nwharg c => 2 H2O + NADP+ + 2 L-Citrulline + 2 Nitric oxide  (cytoplasm)
   KEGG R00111

9. S-methyl-5'-thioadenosine:phosphate S-methyl-5-thio-alpha-D-ribosyl-transferase [cytosol] (MTAP), EC 2.4.2.28
   Phosphate + 5-Methylthioadenosine => Adenine + 5-Methylthio-5-deoxy-D-ribose 1-phosphate  (cytoplasm)
   KEGG R01402

10. 5-Methylthio-5-deoxy-D-ribose-1-phosphate ketol-isomerase [cytosol] (MTRI), EC 5.3.1.23
   5-Methylthio-5-deoxy-D-ribose 1-phosphate <=> 5-Methylthio-5-deoxy-D-ribulose 1-phosphate  (cytoplasm)
   KEGG R04420

11. S-Methyl-5-thio-D-ribulose-1-phosphate hydro-lyase [cytosol] (MDRPD), EC 4.2.1.109
   5-Methylthio-5-deoxy-D-ribulose 1-phosphate => H2O + 2,3-Diketo-5-methylthiopentyl-1-phosphate  (cytoplasm)
   KEGG R07392

12. 2,3-diketo-5-methylthio-1-phosphopentane degradation reaction [cytosol] (DKMPPD3), EC 3.1.3.77
   H2O + 2,3-Diketo-5-methylthiopentyl-1-phosphate => Phosphate + H+ + 1,2-Dihydroxy-5-(methylthio)pent-1-en-3-one  (cytoplasm)
   KEGG R07394

13. 1,2-dihydroxy-5-(methylthio)pent-1-en-3-one:oxygen oxidoreductase (formate-forming) [plasma membrane] (DKMPPD2), EC 1.13.11.54
   O2 + 1,2-Dihydroxy-5-(methylthio)pent-1-en-3-one <=> Formate + 4-Methylthio-2-oxobutanoate  (cytoplasm)
   KEGG R07364

14. 4-Aminobutyraldehyde:NAD+ oxidoreductase [endoplasmic reticulum] (ABUTRr), EC 1.2.1.3
   H2O + NADP+ + 4-Aminobutanal => NADPH + H+ + 4-Aminobutanoate  (endoplasmic reticulum lumen)
   KEGG R01986

15. 4-aminobutanal:NAD+ 1-oxidoreductase; [endoplasmic reticulum] (ABUTDr), EC 1.2.1.3
   H2O + NAD+ + 4-Aminobutanal <=> NADH + H+ + 4-Aminobutanoate  (endoplasmic reticulum lumen)
   KEGG R02549

16. 4-Aminobutyraldehyde:NAD+ oxidoreductase [mitochondria] (ABUTRm), EC 1.2.1.3
   H2O + NADP+ + 4-Aminobutanal => NADPH + H+ + 4-Aminobutanoate  (mitochondrial matrix)
   KEGG R01986

17. 4-Aminobutyraldehyde:NAD+ oxidoreductase [peroxisome] (ABUTRp), EC 1.2.1.3
   H2O + NADP+ + 4-Aminobutanal => NADPH + H+ + 4-Aminobutanoate  (peroxisomal matrix)
   KEGG R01986

18. 4-aminobutanal:NAD+ 1-oxidoreductase; [peroxisome] (ABUTDp), EC 1.2.1.3
   H2O + NAD+ + 4-Aminobutanal <=> NADH + H+ + 4-Aminobutanoate  (peroxisomal matrix)
   KEGG R02549

19. trans-4-Hydroxy-L-proline:NAD+ 5-oxidoreductase [mitochondria] (HPROxrm), EC 1.5.1.2
   NAD+ + Trans 4 Hydroxy L proline C5H9NO3 => NADH + H+ + L 1 Pyrroline 3 hydroxy 5 carboxylate C5H6NO3  (mitochondrial matrix)
   KEGG R03291

20. trans-4-Hydroxy-L-proline:NADP+ 5-oxidoreductase [mitochondria] (HPROyrm), EC 1.5.1.2
   NADP+ + Trans 4 Hydroxy L proline C5H9NO3 <=> NADPH + 2 H+ + L 1 Pyrroline 3 hydroxy 5 carboxylate C5H6NO3  (mitochondrial matrix)
   KEGG R03293

21. trans-4-Hydroxy-L-proline:(acceptor) oxidoreductase [mitochondria] (PROD3m), EC 1.5.99.8
   FAD + Trans 4 Hydroxy L proline C5H9NO3 => FADH2 + L 1 Pyrroline 3 hydroxy 5 carboxylate C5H6NO3  (mitochondrial matrix)
   KEGG R03295

22. L-Proline:NAD+ 5-oxidoreductase [mitochondria] (PRO1xm), EC 1.5.1.2
   NAD+ + L-Proline => NADH + H+ + 1-Pyrroline-5-carboxylate  (mitochondrial matrix)
   KEGG R01248

23. L-Proline:NADP+ 5-oxidoreductase [mitochondria] (P5CRyrm), EC 1.5.1.2
   NADP+ + L-Proline <=> NADPH + H+ + 1-Pyrroline-5-carboxylate  (mitochondrial matrix)
   KEGG R01251

24. pyrroline-5-carboxylate reductase [mitochondria] (P5CRxm), EC 1.5.1.2
   NADH + 2 H+ + 1-Pyrroline-5-carboxylate => NAD+ + L-Proline  (mitochondrial matrix)
   KEGG R01248

25. L-proline:(acceptor) oxidoreductase [mitochondria] (PROD2m), EC 1.5.99.8
   FAD + L-Proline => FADH2 + 1-Pyrroline-5-carboxylate  (mitochondrial matrix)
   KEGG R01253